Lysine metabolism in Aeromonas hydrophila 14
Subsystem of AGORA2 Aeromonas hydrophila 14, a genome-scale metabolic model of Aeromonas hydrophila 14, version 2.01. It holds 16 reactions and 25 genes.

- 2-oxoadipate(2-) + CoA + NAD+ → CO2 + glutaryl-CoA(5-) + NADH in the cytosol. 2-oxodipate:lipoamide 2-oxidoreductase(decarboxylating and acceptor-succinylating), encoded by WP_041203469.1.
- L-3-Aminobutyryl-CoA + H+ → crotonoyl-CoA(4-) + Ammonium in the cytosol. 3-aminobutyryl-CoA ammonia-lyase (EC 4.3.1.14), encoded by WP_017766113.1. MetaNetX MNXR93777.
- N2-Acetyl-L-aminoadipyl-delta-phosphate + NADPH → N2-Acetyl-L-aminoadipate semialdehyde + NADP+ + phosphate in the cytosol. Lysine biosynthesis AAA pathway 2/AcetylCoA to Lysine, encoded by WP_017764176.1 or WP_017765469.1 or IC34_RS18130 or IC34_RS02510. MetaNetX MNXR22677.
- H2O + Lysopine + NADP+ ⇌ H+ + L-lysine + NADPH + Pyruvate in the cytosol. N2-(D-1-carboxylethyl)-L-lysine:NADP+ oxidoreductase (L-lysine-forming), encoded by IC34_RS17300 or WP_005305003.1.
- H+ + L-lysine → 1,5-Diaminopentane + CO2 in the cytosol. lysine decarboxylase (EC 4.1.1.18), encoded by WP_017766029.1 or IC34_RS06905 or WP_005306245.1. MetaNetX MNXR3346.
- L-lysine ⇌ D-lysine in the cytosol. Lysine racemase, encoded by IC34_RS10265 or IC34_RS13290.
- L-Aspartate 4-semialdehyde + Pyruvate ⇌ 4-hydroxy-tetrahydrodipicolinate + H2O + H+ in the cytosol. 4-hydroxy-tetrahydrodipicolinate synthase, encoded by 1268074.3.3650.peg or 1268074.3.3974.peg.
- 4-hydroxy-tetrahydrodipicolinate + H+ + NADH ⇌ H2O + NAD+ + 2,3,4,5-Tetrahydrodipicolinate in the cytosol. 4-hydroxy-tetrahydrodipicolinate reductase, encoded by 1268074.3.3387.peg.
- H2O + Succinyl-CoA + 2,3,4,5-Tetrahydrodipicolinate → CoA + N-Succinyl-2-L-amino-6-oxoheptanedioate in the cytosol. tetrahydrodipicolinate succinylase (EC 2.3.1.117), encoded by 1268074.3.1420.peg. MetaNetX MNXR5036.
- 2-Oxoglutarate + N-Succinyl-LL-2,6-diaminoheptanedioate ⇌ L-glutamate + N-Succinyl-2-L-amino-6-oxoheptanedioate in the cytosol. succinyldiaminopimelate transaminase (EC 2.6.1.17), encoded by 1268074.3.1954_8.peg. MetaNetX MNXR32377.
- H2O + N6-Acetyl-LL-2,6-diaminoheptanedioate ⇌ LL-2,6-Diaminoheptanedioate + Acetate in the cytosol. N-acetyl-L,L-diaminopimelate deacetylase (EC 3.5.1.47), encoded by 1268074.3.3780_17.peg. MetaNetX MNXR6536.
- LL-2,6-Diaminoheptanedioate ⇌ meso-2,6-Diaminoheptanedioate in the cytosol. diaminopimelate epimerase (EC 5.1.1.7), encoded by WP_005308255.1 or IC34_RS18655. MetaNetX MNXR1432.
- meso-2,6-Diaminoheptanedioate + H+ → CO2 + L-lysine in the cytosol. diaminopimelate decarboxylase (EC 4.1.1.20), encoded by IC34_RS18650 or WP_005308254.1. MetaNetX MNXR1430.
- S-Adenosyl-L-methionine + Peptidyl-L-lysine → Protein N6-Methyl-L-Lysine + S-Adenosyl-L-homocysteine in the cytosol. HMR 6975 (EC 2.1.1.43), encoded by IC34_RS12435. Rhea 51739; KEGG R03875.
- Protein N6-Methyl-L-Lysine + S-Adenosyl-L-methionine → Protein N6,N6-dimethyl-L-lysine + S-Adenosyl-L-homocysteine in the cytosol. S-Adenosyl-L-Methionine:Cytochrome-C-L-Lysine N6-Methyltransferase (EC 2.1.1.43), encoded by IC34_RS12435. Rhea 54199; KEGG R04866.
- H2O + N-Succinyl-LL-2,6-diaminoheptanedioate → LL-2,6-Diaminoheptanedioate + Succinate in the cytosol. succinyl-diaminopimelate desuccinylase (EC 3.5.1.18), encoded by 1268074.3.3876.peg. MetaNetX MNXR4792.